EMBL GEMs Didymococcus colitermitum TAV2, a genome-scale metabolic model of Didymococcus colitermitum TAV2: subsystems with one or two reactions
The model file names no subsystems; reactions are grouped by the subsystem or pathway that their identifiers have in BiGG, VMH, KEGG or MetaCyc, so a group may be only a fragment of its pathway.

Glycolysis
- ATP + 2 H+ + 2-Dehydro-D-gluconate → ADP + 6-Phospho-2-dehydro-D-gluconate in the cytosol. Dehydrogluconokinase (EC 2.7.1.13), encoded by WP_043585587.1.
- NADPH + 6-Phospho-2-dehydro-D-gluconate ⇌ 6-Phospho-D-gluconate + 2 H+ + NADP+ in the cytosol. Phosphogluconate 2 dehydrogenase (EC 1.1.1.43), encoded by WP_043586011.1.

Aromatic Acid Breakdown
- H+ [periplasm] + 3 Hydroxyphenylacetic acid [periplasm] → H+ [cytosol] + 3 Hydroxyphenylacetic acid [cytosol]. HPA permease, encoded by WP_043589845.1.
- H+ + NADH + O2 + 3 Hydroxyphenylacetic acid → H2O + NAD+ + 3-4-Dihydroxyphenylacetate in the cytosol. HPA monooxygenase (EC 1.14.14.9), encoded by WP_043587222.1 and WP_043587225.1.

Aminosugars metabolism
- N-Acetyl-D-glucosamine 6-phosphate ⇌ N-Acetyl-D-glucosamine 1-phosphate in the cytosol. Phosphoacetylglucosamine mutase (EC 5.4.2.3), no gene assigned.

Propanoate metabolism
- ATP + CoA + Propionate (n-C3:0) → AMP + Propanoyl-CoA + Diphosphate in the cytosol. Acetyl-CoA synthase (propionate) (EC 6.2.1.17), encoded by WP_081721959.1.

Pyruvate Met
- Acetyl phosphate + H2O → Acetate + H+ + Phosphate in the cytosol. Acylphosphatase (2) (EC 3.6.1.7), encoded by WP_052361713.1.

Coenzymes and prosthetic groups
- 5-amino-1-(5-phospho-D-ribosyl)imidazole + H2O → 4-Amino-5-hydroxymethyl-2-methylpyrimidine + Glycolaldehyde + 0.5 O2 + Phosphate in the cytosol. 4 amino 5 hydroxymethyl 2 methylpyrimidine synthetase, encoded by WP_081722336.1.

IMP Biosynthesis
- 5-amino-1-(5-phospho-D-ribosyl)imidazole + CO2 ⇌ 5-amino-1-(5-phospho-D-ribosyl)imidazole-4-carboxylate + H+ in the cytosol. Phosphoribosylaminoimidazole carboxylase (EC 4.1.1.21), no gene assigned.

Glycerolipid metabolism
- D-Glyceraldehyde + H+ + NADPH → Glycerol + NADP+ in the cytosol. Alcohol dehydrogenase  glycerol  NADP (EC 1.1.1.72), encoded by WP_043587881.1.

Redox Metabolism
- Formaldehyde + H2O + NAD+ → Formate + 2 H+ + NADH in the cytosol. Aldehyde dehydrogenase  formaldehyde  NAD (EC 1.2.1.46), encoded by WP_043584832.1 or WP_043585420.1.

ATP-driven transport
- ATP [cytosol] + H2O [cytosol] + L-Arginine [extracellular space] → ADP [cytosol] + L-Arginine [cytosol] + H+ [cytosol] + Phosphate [cytosol]. L-arginine transport via ABC system (EC 3.6.3.21), encoded by WP_043585210.1 and WP_043585212.1 and WP_081722249.1.

Butanoate metabolism
- NAD+ + R R 2 3 Butanediol ⇌ H+ + NADH + R Acetoin in the cytosol. R R  butanediol dehydrogenase (EC 1.1.1.4), encoded by WP_043587570.1.
- CO2 + H2O ⇌ H+ + Bicarbonate in the cytosol. HCO3 equilibration reaction (EC 4.2.1.1), encoded by WP_043587945.1 (can also be spontaneous).

Secondary transporters
- H+ [extracellular space] + Chorismate [extracellular space] ⇌ Chorismate [cytosol] + H+ [cytosol]. Chorismate transport inout via proton symport, no gene assigned.
- H+ [extracellular space] + D-Sorbitol [extracellular space] → H+ [cytosol] + D-Sorbitol [cytosol]. D sorbitol transport in via proton symport, encoded by WP_043589239.1.

UTP/CTP de novo Synthesis
- (S)-Dihydroorotate + Menaquinone 6 ⇌ Orotate + Menaquinol 6 in the cytosol. DHORD3 (EC 1.3.3.1), encoded by WP_043587453.1.

Aromatic Compounds Degradation, B Ketoadipate pathway
- 3-Dehydroshikimate → H2O + 3,4-Dihydroxybenzoate in the cytosol. Dehydroshikimate dehydratase (EC 4.2.1.118), encoded by WP_081721748.1.

Lysine metabolism
- 2-Oxoglutarate + D-Lysine ⇌ D-Glutamate + 6-Amino-2-oxohexanoate in the cytosol. D Lysine2 oxoglutarate aminotransferase, no gene assigned.
- Pyruvate + D-Lysine ⇌ D-Alanine + 6-Amino-2-oxohexanoate in the cytosol. D Lysinepyruvate aminotransferase, no gene assigned.

Fatty Acid Degradation
- ATP + CoA + Tetradecanoate (n-C14:0) → AMP + Diphosphate + Tetradecanoyl-CoA (n-C14:0CoA) in the cytosol. Fatty acid  CoA ligase  tetradecanoate, encoded by WP_052362324.1.

Fatty acid synthesis
- 3 H+ + Malonyl-[acyl-carrier protein] + 2 NADPH + Octadecanoyl-ACP (n-C18:0ACP) → Acyl carrier protein + CO2 + H2O + 2 NADP+ + Eicosanoyl-ACP (n-C20:0) in the cytosol. Fatty acid biosynthesis (n-C20:0), no gene assigned.

Photosynthesis
- H+ + NADP+ + 2 Reduced ferredoxin ⇌ NADPH + 2 Oxidized ferredoxin in the cytosol. Ferredoxin---NADP+ reductase (EC 1.18.1.2), no gene assigned.

Glycine, serine and threonine metabolism
- Glycine + H+ + Lipoylprotein → CO2 + S Aminomethyldihydrolipoylprotein in the cytosol. Glycine-cleavage complex (EC 1.4.4.2), no gene assigned.

One carbon pool by folate
- 5,6,7,8-Tetrahydrofolate + S Aminomethyldihydrolipoylprotein → 5,10-Methylenetetrahydrofolate + Ammonium + Dihydrolipolprotein in the cytosol. Glycine cleavage complex (EC 2.1.2.10), no gene assigned.

Putative Transporters
- D-Glucarate [extracellular space] + H+ [extracellular space] ⇌ D-Glucarate [cytosol] + H+ [cytosol]. D-glucarate transport via proton symport, reversible, no gene assigned.

Glyoxylate and dicarboxylate metabolism
- Glycolate + O2 → Glyoxylate + Hydrogen peroxide in the cytosol. Glycolate oxidase (EC 1.1.3.15), encoded by WP_043586259.1.

Channel-type facilitator
- Potassium [cytosol] + H+ [extracellular space] → H+ [cytosol] + Potassium [extracellular space]. Potassium transport out via proton antiport, encoded by WP_043589557.1 or WP_043589559.1 or WP_052362494.1 or WP_052362498.1 or WP_052362500.1.

Inositol phosphate metabolism
- D-Glucose 6-phosphate → 1D-myo-Inositol 1-phosphate in the cytosol. Myo Inositol 1 phosphate synthase (EC 5.5.1.4), no gene assigned.

1 2 Propanediol Catabolism
- CoA + NAD+ + Propanal ⇌ H+ + NADH + Propanoyl-CoA in the cytosol. Methylmalonate-semialdehyde dehydrogenase (propanol) (EC 1.2.1.87), encoded by WP_043584929.1.

Inositol Metabolism
- CoA + Malonate semialdehyde + NAD+ → Acetyl-CoA + CO2 + NADH in the cytosol. Methylmalonate-semialdehyde dehydrogenase (malonic semialdehyde) (EC 1.2.1.27), no gene assigned.

Membrane bioenergetics
- H+ + NADH + Menaquinone 7 → NAD+ + Menaquinol 7 in the cytosol. NADH dehydrogenase  Menaquinone 7  no proton, encoded by WP_043589349.1.
- 2 H+ [cytosol] + Nitrate [cytosol] + Menaquinol 7 [cytosol] → H2O [cytosol] + Nitrite [cytosol] + 2 H+ [extracellular space] + Menaquinone 7 [cytosol]. Nitrate reductase, no gene assigned.

NAD Metabolism
- ATP + Deamino-NAD+ + L-Glutamine + H2O → AMP + L-Glutamate + H+ + NAD+ + Diphosphate in the cytosol. Nicotinate-mononucleotide adenylyltransferase (EC 6.3.5.1), encoded by WP_043588016.1.

Purine metabolism
- ATP + IDP → ADP + ITP in the cytosol. Nucleoside diphosphate kinase  ATPIDP (EC 2.7.4.6), encoded by WP_043583788.1.

Biomass and maintenance functions
- ATP + H2O → ADP + H+ + Phosphate in the cytosol. Nucleoside-triphosphatase (ATP) (EC 3.6.4.9), encoded by WP_043583709.1 or WP_043584416.1 or WP_043588839.1.
- ATP + H2O → ADP + H+ + Phosphate in the cytosol. ATP maintenance requirement (EC 3.6.1.15, 3.6.1.3, 3.6.1.5), spontaneous (no gene).

Gluconeogenesis
- H+ + Pyruvate + Lipoamide → CO2 + S-Acetyldihydrolipoamide in the cytosol. Pyruvate dehydrogenase (lipoamide) (EC 1.2.4.1), encoded by WP_043583425.1.
- CoA + S-Acetyldihydrolipoamide ⇌ Acetyl-CoA + Dihydrolipoamide in the cytosol. Pyruvate dehydrogenase (dihydrolipoamide) reversible (EC 2.3.1.12), no gene assigned.

Respiration
- ATP + Diphosphate → ADP + Inorganic triphosphate in the cytosol. Polyphosphate kinase, encoded by WP_043589444.1 or WP_081722305.1.
- ATP + Phosphate → ADP + Diphosphate in the cytosol. Polyphosphate kinase, encoded by WP_043589444.1.

Nucleotides and nucleic acids
- ATP + 2-(Formamido)-N1-(5-phospho-D-ribosyl)acetamidine → ADP + 5-amino-1-(5-phospho-D-ribosyl)imidazole + H+ + Phosphate in the cytosol. Phosphoribosylaminoimidazole synthetase (EC 6.3.3.1), encoded by WP_043583391.1.

Starch metabolism
- 399 H2O + Pullulan (n=1200 repeat units, alpha-1,4 and alph-1,6 bounds) → 400 Maltotriose in the extracellular space. Pullulane hydrolysis by alpha-1,6 pullulanase and ?, encoded by WP_043584889.1.

Vitamin B6 metabolism
- O2 + Pyridoxine → Hydrogen peroxide + Pyridoxal in the cytosol. Pyridoxine oxidase (EC 1.4.3.5), encoded by WP_043583248.1.

Pyridoxine Metabolism
- 2 Hydrogen peroxide + Pyridoxamine → 2 H2O + Ammonium + 0.5 O2 + Pyridoxal in the cytosol. Pyridoxal oxidase (EC 1.4.3.5), encoded by WP_043583248.1.

Cofactor Metabolism
- Isochorismate + Succinic semialdehyde → 2-Succinyl-6-hydroxy-2,4-cyclohexadiene-1-carboxylate + Pyruvate in the cytosol. SHCHCS, no gene assigned.

Oxidoreduction of electron transfer metabolites
- H+ + NADPH + Succinyl-CoA ⇌ CoA + NADP+ + Succinic semialdehyde in the cytosol. Succinyl-coA reductase (NADPH) (EC 1.2.1.76), no gene assigned.

Phosphate and sulfur
- 4 H+ + 3 NADPH + Sulfite → 3 H2O + Hydrogen sulfide + 3 NADP+ in the cytosol. Sulfite reductase  NADPH2 (EC 1.8.1.2), encoded by WP_043583649.1 or WP_043587111.1.

Sulfur metabolism
- 2 Reduced glutathione + Thiosulfate ⇌ Oxidized glutathione + Hydrogen sulfide + Sulfite in the cytosol. Thiosulfate Reductase (EC 2.8.1.3), no gene assigned.
- 5 H+ + 3 NADPH + Sulfite → 3 H2O + Hydrogen sulfide + 3 NADP+ in the cytosol. Sulfite reductase (NADPH2) (EC 1.8.1.2), encoded by WP_043583649.1 and WP_043587111.1.

Cofactor and Prosthetic Group Metabolism
- Hydrogen peroxide + Reduced thioredoxin → 2 H2O + Oxidized thioredoxin in the cytosol. Hydrogen peroxide reductase (thioredoxin) (EC 1.11.1.16), encoded by WP_043588634.1 and WP_052362403.1.

Nucleotide interconversion
- DUMP + Reduced FMN + 5,10-Methylenetetrahydrofolate → DTMP + FMN + 5,6,7,8-Tetrahydrofolate in the cytosol. TMDSf (EC 2.1.1.45), no gene assigned.

Tryptophan metabolism
- 2-Oxoglutarate + L-Tryptophan ⇌ L-Glutamate + Indolepyruvate in the cytosol. Tryptophan transaminase (EC 2.6.1.27), encoded by WP_043589244.1.

UREA CYCLE
- 2 H+ + H2O + Urea → CO2 + 2 Ammonium in the cytosol. Urease (EC 3.5.1.5), no gene assigned.

Xylan Metabolism
- H2O + Xylan (12 backbone units, 3 glcur side chain) → Xylan (4 backbone units, 1 glcur side chain) + Xylan (8 backbone units, 2 glcur side chain) in the extracellular space. Xylanase (endo-acting) (extracellular), encoded by WP_043584912.1 or WP_043587003.1.
- H2O + Xylan (8 backbone units, 2 glcur side chain) → 2 Xylan (4 backbone units, 1 glcur side chain) in the extracellular space. Xylanase (endo-acting) (extracellular), encoded by WP_043584912.1 or WP_043587003.1.